Glycerolipid metabolism in Alteromonas stellipolaris
Subsystem of KBase model GCF_001562115.1, a genome-scale metabolic model of Alteromonas stellipolaris. It holds 3 reactions and 7 genes.
The model file names no subsystems; reactions are grouped by the subsystem or pathway that their identifiers have in BiGG, VMH, KEGG or MetaCyc, so a group may be only a fragment of its pathway.

1. ATP:glycerol 3-phosphotransferase (rxn00615_c0), EC 2.7.1.30
   ATP + Glycerol <-> ADP + H+ + Glycerol-3-phosphate  (cytosol)
   Genes: AVL57_RS01315

2. Glycerol:NAD+ oxidoreductase (rxn00763_c0), EC 1.1.1.-, 1.1.1.1, 1.1.1.21
   NAD + Glycerol <-> NADH + H+ + D-Glyceraldehyde  (cytosol)
   Genes: AVL57_RS01735 and AVL57_RS08405 and AVL57_RS07780

3. D-Glyceraldehyde:NAD+ oxidoreductase (rxn01286_c0), EC 1.2.1.3
   H2O + NAD + D-Glyceraldehyde -> NADH + 2 H+ + Glycerate  (cytosol)
   Genes: AVL57_RS02450 and AVL57_RS16315 and AVL57_RS00565